One subsystem of Path2Models BMID000000140516, a genome-scale metabolic model of Cellvibrio gilvus (strain ATCC 13127 / NRRL B-14078): 10 reactions and 19 genes.
The model assigns no subsystems; reactions are grouped by the KEGG pathway of their KEGG reaction, so a group may be only a fragment of its pathway. Arrows are two-way because the pipeline did not curate directions.

1. Butanoyl-CoA:oxygen 2-oxidoreductase, EC 1.3.3.6, 1.3.8.1, 1.3.8.7, 1.3.99.-, 1.3.99.2, 1.3.99.3
   H(+) + crotonoyl-CoA(4-) + FADH2 ⇌ H(+) + butanoyl-CoA + FAD  (intracellular)
   Genes: Celgi_2729
   KEGG R01175

2. butanal:NAD+ oxidoreductase (CoA-acylating), EC 1.2.1.10, 1.2.1.57
   H(+) + NADH(2-) + butanoyl-CoA ⇌ butanal + CoA + NAD(+)  (intracellular)
   Genes: Celgi_2487
   KEGG R01172

3. Succinate-semialdehyde:NAD+ oxidoreductase, EC 1.2.1.16, 1.2.1.24
   2 H(+) + NADH(2-) + succinate(2-) ⇌ 4-oxobutanoate + H2O + NAD(+)  (intracellular)
   Genes: Celgi_0899 or Celgi_2062
   KEGG R00713

4. Butanoyl-CoA:(acceptor) 2,3-oxidoreductase, EC 1.3.1.44, 1.3.8.1, 1.3.99.2
   H(+) + NADH(2-) + crotonoyl-CoA(4-) ⇌ butanoyl-CoA + NAD(+)  (intracellular)
   Genes: Celgi_2729
   KEGG R01171

5. Succinate-semialdehyde:NADP+ oxidoreductase, EC 1.2.1.16, 1.2.1.79
   2 H(+) + succinate(2-) + NADPH ⇌ 4-oxobutanoate + H2O + NADP(+)  (intracellular)
   Genes: Celgi_0899 or Celgi_2062
   KEGG R00714

6. Acetyl-CoA:acetyl-CoA C-acetyltransferase, EC 2.3.1.16, 2.3.1.9
   CoA + acetoacetyl-CoA(4-) ⇌ 2 acetyl-CoA(4-)  (intracellular)
   Genes: Celgi_2731
   KEGG R00238

7. Acetyl-CoA:formate C-acetyltransferase, EC 1.97.1.4, 2.3.1.54
   CoA + pyruvate ⇌ acetyl-CoA(4-) + formate  (intracellular)
   Genes: Celgi_1480 or Celgi_1360 or Celgi_1398 or Celgi_2365 or Celgi_2508 or Celgi_3089 or Celgi_3090 or Celgi_3091
   KEGG R00212

8. pyruvate:ferredoxin 2-oxidoreductase (CoA-acetylating), EC 1.2.7.-, 1.2.7.1
   H(+) + CO(2) + reduced ferredoxin + acetyl-CoA(4-) ⇌ CoA + oxidized ferredoxin + pyruvate  (intracellular)
   Genes: Celgi_1360 or Celgi_1398 or Celgi_1480 or Celgi_2365 or Celgi_2508 or Celgi_3089 or Celgi_3090 or Celgi_3091
   KEGG R01196

9. pyruvate:pyruvate acetaldehydetransferase (decarboxylating), EC 2.2.1.6, 4.1.3.18
   H(+) + 2 pyruvate ⇌ CO(2) + 2-acetyllactate  (intracellular)
   Genes: Celgi_2382 or Celgi_2383
   KEGG R00006, R00226

10. Succinate:ubiquinone oxidoreductase, EC 1.3.5.1
   succinate(2-) + Ubiquinone ⇌ Ubiquinol + fumarate(2-)  (intracellular)
   Genes: Celgi_2522 or Celgi_2523 or Celgi_2524 or Celgi_2525
   KEGG R02164

Genes: Celgi_2729, Celgi_2731, Celgi_0899, Celgi_2062, Celgi_2382, Celgi_2383, Celgi_1480, Celgi_1360, Celgi_1398, Celgi_2365, Celgi_2508, Celgi_3089, Celgi_3090, Celgi_3091, Celgi_2487, Celgi_2522, Celgi_2523, Celgi_2524, Celgi_2525

Subsystem: Butanoate metabolism